output_orthofinder_from_IAI1 (PaulineGHG/aucomana): fatty acid beta-oxidation II (peroxisome)
Organism: an organism or community that the file does not name
4 reactions and 5 genes.

reaction | equation | compartment | EC | gene rule | PMID
ACYLCOASYN-RXN: 2,3,4-saturated fatty acyl-CoA synthetase | a 2,3,4-saturated fatty acid + coenzyme A + ATP -> AMP + a 2,3,4-saturated fatty acyl CoA + diphosphate | cytosol | - | LF82_0615 | -
ENOYL-COA-HYDRAT-RXN: enoyl-CoA hydratase-isomerase | a (2E)-2-enoyl-CoA + H2O -> a 2,3,4-saturated (3S)-3-hydroxyacyl-CoA | cytosol | - | (LF82_0619) or (LF82_0614) | -
OHACYL-COA-DEHYDROG-RXN: putative 3-hydroxyacyl-CoA dehydrogenase | a 2,3,4-saturated (3S)-3-hydroxyacyl-CoA + NAD+ -> NADH + a 2,3,4-saturated 3-oxoacyl-CoA + H+ | cytosol | - | (LF82_0619) or (LF82_0614) | -
KETOACYLCOATHIOL-RXN: 3-ketoacyl-CoA thiolase (thiolase I) | coenzyme A + a 2,3,4-saturated 3-oxoacyl-CoA -> a 2,3,4-saturated fatty acyl CoA + acetyl-CoA | cytosol | - | (LF82_0613) or (LF82_0618) | -

Genes: LF82_0615, LF82_0619, LF82_0614, LF82_0613, LF82_0618